molybdenum cofactor biosynthesis in an organism or community that the file does not name
Subsystem of Flavobacterium_sp_S21_bc17_testmultiplegenomes (TheMEMOLab/SalmonMicrobialGenomeAtlas_SMGA), a genome-scale metabolic model of an organism or community that the file does not name. It holds 6 reactions and 5 genes.
The model file names no subsystems; reactions are grouped by the subsystem or pathway that their identifiers have in BiGG, VMH, KEGG or MetaCyc, so a group may be only a fragment of its pathway.

reaction | equation | compartment | EC | gene rule | PMID
R_rxn16574: ATP molybdopterin adenylyltransferase | ATP + M02488 <=> Diphosphate + 5'-O-{[({[(5aR,8R,9aR)-2-amino-4-oxo-6-sulfanyl-7-sulfido-3,5,5a,8,9a,10-hexahydro-4H-pyrano[3,2-g]pteridin-8-yl]methoxy}phosphinato)oxy]phosphinato}adenosine | cytosol | 2.7.7.75 | Flavobacterium_sp._S21_bc17__testmultiplegenomes.RAST.CDS.1237 | -
R_rxn16583: adenylyl molybdopterin molybdate molybdate transferase AMP forming | H+ + 5'-O-{[({[(5aR,8R,9aR)-2-amino-4-oxo-6-sulfanyl-7-sulfido-3,5,5a,8,9a,10-hexahydro-4H-pyrano[3,2-g]pteridin-8-yl]methoxy}phosphinato)oxy]phosphinato}adenosine + Molybdate => H2O + AMP + Mo-molybdopterin | cytosol | 2.10.1.1 | Flavobacterium_sp._S21_bc17__testmultiplegenomes.RAST.CDS.1229 | -
R_rxn21729: adenylyltransferase and sulfurtransferase MOCS3 | Diphosphate + Carboxyadenylated-MPT-synthases => ATP + cpd27484 | cytosol | 2.7.7.80 | Flavobacterium_sp._S21_bc17__testmultiplegenomes.RAST.CDS.1234 | -
R_rxn24830: thiocarboxylated molybdopterin synthase cyclic pyranopterin monophosphate sulfurtransferase | M02488 + 2 cpd27484 => H2O + 8-amino-2,12,12-trihydroxy-4,4a,5a,6,9,10,11,11a,12,12a-decahydro-[1,3,2]dioxaphosphinino[4',5':5,6]pyrano[3,2-g]pteridine 2-oxide + 2 Thiocarboxylated-MPT-synthases | cytosol | 2.8.1.12 | Flavobacterium_sp._S21_bc17__testmultiplegenomes.RAST.CDS.1236 | -
R_rxn45996 | H2O + (8S)-3',8-cyclo-7,8-dihydroguanosine 5'-triphosphate <=> Diphosphate + 8-amino-2,12,12-trihydroxy-4,4a,5a,6,9,10,11,11a,12,12a-decahydro-[1,3,2]dioxaphosphinino[4',5':5,6]pyrano[3,2-g]pteridine 2-oxide | cytosol | 4.6.1.17 | Flavobacterium_sp._S21_bc17__testmultiplegenomes.RAST.CDS.1237 | -
R_rxn45425 | S-Adenosyl-L-methionine + GTP + A(H2) <=> H+ + L-Methionine + 5'-Deoxyadenosine + an oxidized electron carrier + (8S)-3',8-cyclo-7,8-dihydroguanosine 5'-triphosphate | cytosol | 4.1.99.22 | Flavobacterium_sp._S21_bc17__testmultiplegenomes.RAST.CDS.1238 | -